Metabolic pathways - Beijerinckiaceae bacterium RH AL1 (part 2 of 8)
KEGG pathway bbar01100
Organism: Beijerinckiaceae bacterium RH AL1 (Prokaryotes > Bacteria > Alphaproteobacteria > unclassified Beijerinckiaceae)
The steps and any description are KEGG's general ones. This genome's genes are matched to them by orthology.

Gluconeogenesis, oxaloacetate => fructose-6P (module M00003, complete in this genome):
8) D-Fructose 1,6-bisphosphate <=> D-Fructose 6-phosphate. D-Fructose 1,6-bisphosphate + H2O <=> D-Fructose 6-phosphate + Orthophosphate (R00762, EC 3.1.3.11). Catalysed by fructose-1,6-bisphosphatase I / sedoheptulose-1,7-bisphosphatase: fbp_1 (RHAL1_00664); fructose-1,6-bisphosphatase I: fbp_2 (RHAL1_02283).

PreQ1 biosynthesis, GTP => 7-Aminomethyl-7-deazaguanine (module M00988, complete in this genome):
1) GTP <=> Formamidopyrimidine nucleoside triphosphate. GTP + H2O <=> Formamidopyrimidine nucleoside triphosphate (R00428, EC 3.5.4.16). Catalysed by GTP cyclohydrolase IA: folE (RHAL1_01459).
2) Formamidopyrimidine nucleoside triphosphate <=> 2,5-Diaminopyrimidine nucleoside triphosphate. Formamidopyrimidine nucleoside triphosphate + H2O <=> 2,5-Diaminopyrimidine nucleoside triphosphate + Formate (R05046, EC 3.5.4.16). Catalysed by GTP cyclohydrolase IA: folE.
3) 2,5-Diaminopyrimidine nucleoside triphosphate <=> 2,5-Diamino-6-(5'-triphosphoryl-3',4'-trihydroxy-2'-oxopentyl)-amino-4-oxopyrimidine (R05048, EC 3.5.4.16). Catalysed by GTP cyclohydrolase IA: folE.
4) 2,5-Diamino-6-(5'-triphosphoryl-3',4'-trihydroxy-2'-oxopentyl)-amino-4-oxopyrimidine <=> 7,8-Dihydroneopterin 3'-triphosphate. 7,8-Dihydroneopterin 3'-triphosphate + H2O <=> 2,5-Diamino-6-(5'-triphosphoryl-3',4'-trihydroxy-2'-oxopentyl)-amino-4-oxopyrimidine (R04639, EC 3.5.4.16). Catalysed by GTP cyclohydrolase IA: folE.
5) 7,8-Dihydroneopterin 3'-triphosphate <=> 6-Carboxy-5,6,7,8-tetrahydropterin. 7,8-Dihydroneopterin 3'-triphosphate + H2O <=> 6-Carboxy-5,6,7,8-tetrahydropterin + Acetaldehyde + Triphosphate (R09959, EC 4.1.2.50). Catalysed by 6-pyruvoyltetrahydropterin/6-carboxytetrahydropterin synthase: RHAL1_01798.
6) 6-Carboxy-5,6,7,8-tetrahydropterin <=> 7-Carboxy-7-carbaguanine. 6-Carboxy-5,6,7,8-tetrahydropterin <=> 7-Carboxy-7-carbaguanine + Ammonia (R10002, EC 4.3.99.3). Catalysed by 7-carboxy-7-deazaguanine synthase: queE (RHAL1_01799).
7) 7-Carboxy-7-carbaguanine <=> 7-Cyano-7-carbaguanine. 2 ATP + Ammonia + 7-Carboxy-7-carbaguanine <=> 2 AMP + 2 Diphosphate + 7-Cyano-7-carbaguanine (R09978, EC 6.3.4.20). Catalysed by 7-cyano-7-deazaguanine synthase: queC (RHAL1_02350).
8) 7-Cyano-7-carbaguanine <=> 7-Aminomethyl-7-carbaguanine. 7-Aminomethyl-7-carbaguanine + 2 NADP+ <=> 7-Cyano-7-carbaguanine + 2 NADPH + 2 H+ (R07605, EC 1.7.1.13). Catalysed by 7-cyano-7-deazaguanine reductase: queF (RHAL1_01831).

Shikimate pathway, phosphoenolpyruvate + erythrose-4P => chorismate (module M00022, complete in this genome):
1) Phosphoenolpyruvate + D-Erythrose 4-phosphate <=> 2-Dehydro-3-deoxy-D-arabino-heptonate 7-phosphate. Phosphoenolpyruvate + D-Erythrose 4-phosphate + H2O <=> 2-Dehydro-3-deoxy-D-arabino-heptonate 7-phosphate + Orthophosphate (R01826, EC 2.5.1.54). Catalysed by 3-deoxy-7-phosphoheptulonate synthase: aroH (RHAL1_01472).
2) 2-Dehydro-3-deoxy-D-arabino-heptonate 7-phosphate <=> 3-Dehydroquinate. 2-Dehydro-3-deoxy-D-arabino-heptonate 7-phosphate <=> 3-Dehydroquinate + Orthophosphate (R03083, EC 4.2.3.4). Catalysed by 3-dehydroquinate synthase: RHAL1_00820; shikimate kinase / 3-dehydroquinate synthase: aroB (RHAL1_03041).
3) 3-Dehydroquinate <=> 3-Dehydroshikimate. 3-Dehydroquinate <=> 3-Dehydroshikimate + H2O (R03084, EC 4.2.1.10). Catalysed by 3-dehydroquinate dehydratase II: aroQ (RHAL1_02002).
4) 3-Dehydroshikimate <=> Shikimate. Shikimate + NADP+ <=> 3-Dehydroshikimate + NADPH + H+ (R02413, EC 1.1.1.25). Catalysed by shikimate dehydrogenase: aroE (RHAL1_04180).
5) Shikimate <=> Shikimate 3-phosphate. ATP + Shikimate <=> ADP + Shikimate 3-phosphate (R02412, EC 2.7.1.71). Catalysed by shikimate kinase / 3-dehydroquinate synthase: aroB.
6) Shikimate 3-phosphate <=> 5-O-(1-Carboxyvinyl)-3-phosphoshikimate. Phosphoenolpyruvate + Shikimate 3-phosphate <=> Orthophosphate + 5-O-(1-Carboxyvinyl)-3-phosphoshikimate (R03460, EC 2.5.1.19). Catalysed by 3-phosphoshikimate 1-carboxyvinyltransferase: aroA (RHAL1_00477).
7) 5-O-(1-Carboxyvinyl)-3-phosphoshikimate <=> Chorismate. 5-O-(1-Carboxyvinyl)-3-phosphoshikimate <=> Chorismate + Orthophosphate (R01714, EC 4.2.3.5). Catalysed by chorismate synthase: aroC (RHAL1_01624).

Glyoxylate cycle (module M00012, complete in this genome):
1) Acetyl-CoA + Oxaloacetate <=> Citrate. Reaction R00351 (gltA), as in step 1 of module M00009.
2) Citrate <=> cis-Aconitate. Reaction R01325 (acnA), as in step 2 of module M00009.
3) cis-Aconitate <=> Isocitrate. Reaction R01900 (acnA), as in step 2 of module M00009.
4) Isocitrate <=> Glyoxylate. Isocitrate <=> Succinate + Glyoxylate (R00479, EC 4.1.3.1). Catalysed by isocitrate/methylisocitrate lyase: RHAL1_02799.
5) Acetyl-CoA + Glyoxylate <=> (S)-Malate. (S)-Malate + CoA <=> Acetyl-CoA + H2O + Glyoxylate (R00472, EC 2.3.3.9). Catalysed by malate synthase: glcB (RHAL1_00107). Alternatively: Reaction R00473 (mcl_2), as in step 9 of module M00346. Then: L-Malyl-CoA + H2O <=> (S)-Malate + CoA (R10612). No gene is listed for this reaction.
6) (S)-Malate <=> Oxaloacetate. Reaction R00342 (mdh), as in step 10 of module M00009.

Betaine degradation, bacteria, betaine => pyruvate (module M00975, complete in this genome):
1) Betaine <=> N,N-Dimethylglycine. Betaine + NADH + H+ + Oxygen <=> N,N-Dimethylglycine + NAD+ + Formaldehyde + H2O (R13016, EC 1.14.13.251). Catalysed by glycine betaine monooxygenase A: RHAL1_04068; glycine betaine monooxygenase B: RHAL1_04067.
2) N,N-Dimethylglycine <=> Sarcosine. N,N-Dimethylglycine + 2 Oxidized ferredoxin + H2O <=> Sarcosine + Formaldehyde + 2 Reduced ferredoxin + 2 H+ (R13028, EC 1.5.7.3). Catalysed by N,N-dimethylglycine/sarcosine dehydrogenase: stcD (RHAL1_04066); N,N-dimethylglycine/sarcosine dehydrogenase ferredoxin subunit: RHAL1_04065; N,N-dimethylglycine/sarcosine catabolism electron transfer flavoprotein subunit alpha: RHAL1_04064; N,N-dimethylglycine/sarcosine catabolism electron transfer flavoprotein subunit beta: RHAL1_04063.
3) Sarcosine <=> Glycine. Sarcosine + H2O + Oxygen <=> Glycine + Formaldehyde + Hydrogen peroxide (R00610, EC 1.5.3.1). Catalysed by sarcosine oxidase, subunit alpha: soxA_2 (RHAL1_04071), soxA_3 (RHAL1_04072); sarcosine oxidase, subunit beta: soxB_2 (RHAL1_04073); sarcosine oxidase, subunit gamma: RHAL1_04070. Alternatively: Sarcosine + Tetrahydrofolate + Oxygen <=> Glycine + 5,10-Methylenetetrahydrofolate + Hydrogen peroxide (R12967, EC 1.5.3.24). Catalysed by sarcosine oxidase, subunit alpha: soxA_2, soxA_3; sarcosine oxidase, subunit beta: soxB_2; sarcosine oxidase, subunit gamma: RHAL1_04070. Alternatively: Sarcosine + 2 Oxidized ferredoxin + H2O <=> Glycine + Formaldehyde + 2 Reduced ferredoxin + 2 H+ (R13029, EC 1.5.7.3). Catalysed by N,N-dimethylglycine/sarcosine dehydrogenase: stcD; N,N-dimethylglycine/sarcosine dehydrogenase ferredoxin subunit: RHAL1_04065; N,N-dimethylglycine/sarcosine catabolism electron transfer flavoprotein subunit alpha: RHAL1_04064; N,N-dimethylglycine/sarcosine catabolism electron transfer flavoprotein subunit beta: RHAL1_04063.
4) Glycine <=> L-Serine. Reaction R00945 (glyA), as in step 1 of module M00346.
5) L-Serine <=> Pyruvate. L-Serine <=> Pyruvate + Ammonia (R00220, EC 4.3.1.17, 4.3.1.19). Catalysed by L-serine dehydratase: sdaA (RHAL1_04069); threonine dehydratase: ilvA (RHAL1_02744).

UDP-MurNAc biosynthesis, Fru-6P => UDP-MurNAc (module M00995, complete in this genome):
1) D-Fructose 6-phosphate <=> D-Glucosamine 6-phosphate. L-Glutamine + D-Fructose 6-phosphate <=> L-Glutamate + D-Glucosamine 6-phosphate (R00768, EC 2.6.1.16). Catalysed by glutamine---fructose-6-phosphate transaminase (isomerizing): glmS (RHAL1_00387).
2) D-Glucosamine 6-phosphate <=> alpha-D-Glucosamine 1-phosphate. alpha-D-Glucosamine 1-phosphate <=> D-Glucosamine 6-phosphate (R02060, EC 5.4.2.10). Catalysed by phosphoglucosamine mutase: glmM (RHAL1_03934).
3) alpha-D-Glucosamine 1-phosphate <=> N-Acetyl-alpha-D-glucosamine 1-phosphate. Acetyl-CoA + alpha-D-Glucosamine 1-phosphate <=> CoA + N-Acetyl-alpha-D-glucosamine 1-phosphate (R05332, EC 2.3.1.157). Catalysed by bifunctional UDP-N-acetylglucosamine pyrophosphorylase / glucosamine-1-phosphate N-acetyltransferase: glmU (RHAL1_00388).
4) N-Acetyl-alpha-D-glucosamine 1-phosphate <=> UDP-N-acetyl-alpha-D-glucosamine. UTP + N-Acetyl-alpha-D-glucosamine 1-phosphate <=> Diphosphate + UDP-N-acetyl-alpha-D-glucosamine (R00416, EC 2.7.7.23). Catalysed by bifunctional UDP-N-acetylglucosamine pyrophosphorylase / glucosamine-1-phosphate N-acetyltransferase: glmU.
5) UDP-N-acetyl-alpha-D-glucosamine <=> UDP-N-acetyl-3-(1-carboxyvinyl)-D-glucosamine. Phosphoenolpyruvate + UDP-N-acetyl-alpha-D-glucosamine <=> UDP-N-acetyl-3-(1-carboxyvinyl)-D-glucosamine + Orthophosphate (R00660, EC 2.5.1.7). Catalysed by UDP-N-acetylglucosamine 1-carboxyvinyltransferase: murA (RHAL1_00059).
6) UDP-N-acetyl-3-(1-carboxyvinyl)-D-glucosamine <=> UDP-N-acetylmuramate. UDP-N-acetylmuramate + NAD+ <=> UDP-N-acetyl-3-(1-carboxyvinyl)-D-glucosamine + NADH + H+ (R03191, EC 1.3.1.98). Catalysed by UDP-N-acetylmuramate dehydrogenase: murB (RHAL1_00862). Alternatively: UDP-N-acetylmuramate + NADP+ <=> UDP-N-acetyl-3-(1-carboxyvinyl)-D-glucosamine + NADPH + H+ (R03192, EC 1.3.1.98). Catalysed by UDP-N-acetylmuramate dehydrogenase: murB.

Tryptophan biosynthesis, chorismate => tryptophan (module M00023, complete in this genome):
1) Chorismate <=> Anthranilate. Chorismate + Ammonia <=> Anthranilate + Pyruvate + H2O (R00985, EC 4.1.3.27). Catalysed by anthranilate synthase component I: trpE (RHAL1_01785); anthranilate synthase component II: pabA_2 (RHAL1_01981). Alternatively: Chorismate + L-Glutamine <=> Anthranilate + Pyruvate + L-Glutamate (R00986, EC 4.1.3.27). Catalysed by anthranilate synthase component I: trpE; anthranilate synthase component II: pabA_2.
2) Anthranilate <=> N-(5-Phospho-D-ribosyl)anthranilate. N-(5-Phospho-D-ribosyl)anthranilate + Diphosphate <=> Anthranilate + 5-Phospho-alpha-D-ribose 1-diphosphate (R01073, EC 2.4.2.18). Catalysed by anthranilate phosphoribosyltransferase: trpD (RHAL1_01982).
3) N-(5-Phospho-D-ribosyl)anthranilate <=> 1-(2-Carboxyphenylamino)-1-deoxy-D-ribulose 5-phosphate (R03509, EC 5.3.1.24). Catalysed by phosphoribosylanthranilate isomerase: trpF (RHAL1_04141).
4) 1-(2-Carboxyphenylamino)-1-deoxy-D-ribulose 5-phosphate <=> Indoleglycerol phosphate. 1-(2-Carboxyphenylamino)-1-deoxy-D-ribulose 5-phosphate <=> Indoleglycerol phosphate + CO2 + H2O (R03508, EC 4.1.1.48). Catalysed by indole-3-glycerol phosphate synthase: trpC (RHAL1_01983).
5) Indoleglycerol phosphate <=> L-Tryptophan. L-Serine + Indoleglycerol phosphate <=> L-Tryptophan + D-Glyceraldehyde 3-phosphate + H2O (R02722, EC 4.2.1.20). Catalysed by tryptophan synthase alpha chain: trpA (RHAL1_01250); tryptophan synthase beta chain: trpB (RHAL1_00730).

Ornithine biosynthesis, glutamate => ornithine (module M00028, complete in this genome):
1) L-Glutamate <=> N-Acetyl-L-glutamate. Acetyl-CoA + L-Glutamate <=> CoA + N-Acetyl-L-glutamate (R00259, EC 2.3.1.1). Catalysed by glutamate N-acetyltransferase / amino-acid N-acetyltransferase: argJ (RHAL1_02712).
2) N-Acetyl-L-glutamate <=> N-Acetyl-L-glutamate 5-phosphate. ATP + N-Acetyl-L-glutamate <=> ADP + N-Acetyl-L-glutamate 5-phosphate (R02649, EC 2.7.2.8). Catalysed by acetylglutamate kinase: argB (RHAL1_00584).
3) N-Acetyl-L-glutamate 5-phosphate <=> N-Acetyl-L-glutamate 5-semialdehyde. N-Acetyl-L-glutamate 5-semialdehyde + Orthophosphate + NADP+ <=> N-Acetyl-L-glutamate 5-phosphate + NADPH + H+ (R03443, EC 1.2.1.38). Catalysed by N-acetyl-gamma-glutamyl-phosphate reductase: argC (RHAL1_01843).
4) N-Acetyl-L-glutamate 5-semialdehyde <=> N-Acetylornithine. N-Acetylornithine + 2-Oxoglutarate <=> N-Acetyl-L-glutamate 5-semialdehyde + L-Glutamate (R02283, EC 2.6.1.11). Catalysed by acetylornithine/N-succinyldiaminopimelate aminotransferase: argD (RHAL1_03463).
5) N-Acetylornithine <=> L-Ornithine. N-Acetylornithine + H2O <=> Acetate + L-Ornithine (R00669, EC 3.5.1.16). Catalysed by acetylornithine deacetylase: RHAL1_02543, RHAL1_03891. Alternatively: N-Acetylornithine + L-Glutamate <=> L-Ornithine + N-Acetyl-L-glutamate (R02282, EC 2.3.1.35). Catalysed by glutamate N-acetyltransferase / amino-acid N-acetyltransferase: argJ.

Lycopene biosynthesis, geranylgeranyl-PP => lycopene (module M00097, complete in this genome):
1) Geranylgeranyl diphosphate <=> Prephytoene diphosphate. 2 Geranylgeranyl diphosphate <=> Diphosphate + Prephytoene diphosphate (R02065, EC 2.5.1.32). Catalysed by 15-cis-phytoene synthase: RHAL1_02634, RHAL1_03021.
2) Prephytoene diphosphate <=> 15-cis-Phytoene. Prephytoene diphosphate <=> Diphosphate + 15-cis-Phytoene (R04218, EC 2.5.1.32). Catalysed by 15-cis-phytoene synthase: RHAL1_02634, RHAL1_03021.
3) 15-cis-Phytoene <=> 15,9'-dicis-Phytofluene. Reaction R09653. No gene is listed for this step.
4) 15,9'-dicis-Phytofluene <=> 9,15,9'-tricis-zeta-Carotene. Reaction R09654. No gene is listed for this step.
5) 9,15,9'-tricis-zeta-Carotene <=> 9,9'-dicis-zeta-Carotene. Reaction R09655. No gene is listed for this step.
6) 9,9'-dicis-zeta-Carotene <=> 7,9,9'-tricis-Neurosporene. Reaction R09656. No gene is listed for this step.
7) 7,9,9'-tricis-Neurosporene <=> 7,9,7',9'-tetracis-Lycopene. Reaction R09658. No gene is listed for this step.
8) 7,9,7',9'-tetracis-Lycopene <=> Lycopene. Reaction R07512. No gene is listed for this step.
9) From the product of step 2: 15-cis-Phytoene <=> all-trans-Phytofluene. 15-cis-Phytoene + Acceptor <=> all-trans-Phytofluene + Reduced acceptor (R09692, EC 1.3.99.28, 1.3.99.29, 1.3.99.31). Catalysed by phytoene desaturase: crtI_1 (RHAL1_01932), crtI_2 (RHAL1_03022).
10) all-trans-Phytofluene <=> all-trans-zeta-Carotene. all-trans-Phytofluene + Acceptor <=> all-trans-zeta-Carotene + Reduced acceptor (R04787, EC 1.3.99.28, 1.3.99.29, 1.3.99.31). Catalysed by phytoene desaturase: crtI_1, crtI_2.
11) all-trans-zeta-Carotene <=> all-trans-Neurosporene. all-trans-zeta-Carotene + Reduced acceptor + Oxygen <=> all-trans-Neurosporene + 2 H2O + Acceptor (R04798, EC 1.3.99.26, 1.3.99.28, 1.3.99.31). Catalysed by phytoene desaturase: crtI_1, crtI_2.
12) all-trans-Neurosporene <=> Lycopene. all-trans-Neurosporene + Reduced acceptor + Oxygen <=> Lycopene + Acceptor + 2 H2O (R04800, EC 1.3.99.26, 1.3.99.31). Catalysed by phytoene desaturase: crtI_1, crtI_2.

Adenine ribonucleotide degradation, AMP => Urate (module M00958, complete in this genome):
1) AMP <=> IMP. Reaction R00181. No gene is listed for this step.
2) IMP <=> Inosine. IMP + H2O <=> Inosine + Orthophosphate (R01126, EC 3.1.3.5). Catalysed by 5'/3'-nucleotidase: surE (RHAL1_01737).
3) From the substrate of step 1: AMP <=> Adenosine. AMP + H2O <=> Adenosine + Orthophosphate (R00183, EC 3.1.3.5). Catalysed by 5'/3'-nucleotidase: surE.
4) Adenosine <=> Inosine. Adenosine + H2O <=> Inosine + Ammonia (R01560, EC 3.5.4.4). Catalysed by purine-nucleoside/S-methyl-5'-thioadenosine phosphorylase / adenosine deaminase: RHAL1_03135.
5) Inosine <=> Hypoxanthine. Inosine + Orthophosphate <=> Hypoxanthine + alpha-D-Ribose 1-phosphate (R01863, EC 2.4.2.1). Catalysed by purine-nucleoside/S-methyl-5'-thioadenosine phosphorylase / adenosine deaminase: RHAL1_03135.
6) Hypoxanthine <=> Xanthine. Hypoxanthine + NAD+ + H2O <=> Xanthine + NADH + H+ (R01768, EC 1.17.1.4). Catalysed by xanthine dehydrogenase YagR molybdenum-binding subunit: RHAL1_00803, RHAL1_02078; xanthine dehydrogenase YagS FAD-binding subunit: yagS_1 (RHAL1_00804), yagS_2 (RHAL1_02079); xanthine dehydrogenase YagT iron-sulfur-binding subunit: yagT (RHAL1_00805), RHAL1_02080.
7) Xanthine <=> Urate. Xanthine + NAD+ + H2O <=> Urate + NADH + H+ (R02103, EC 1.17.1.4). Catalysed by xanthine dehydrogenase YagR molybdenum-binding subunit: RHAL1_00803, RHAL1_02078; xanthine dehydrogenase YagS FAD-binding subunit: yagS_1, yagS_2; xanthine dehydrogenase YagT iron-sulfur-binding subunit: yagT, RHAL1_02080.

Spirilloxanthin biosynthesis, bacteria, lycopene => spirilloxanthin (module M01039, complete in this genome):
1) Lycopene <=> 1-Hydroxy-1,2-dihydrolycopene. Lycopene + H2O <=> 1-Hydroxy-1,2-dihydrolycopene (R07519, EC 4.2.1.131). Catalysed by carotenoid 1,2-hydratase: RHAL1_03019.
2) 1-Hydroxy-1,2-dihydrolycopene <=> 3,4-Dehydrorhodopin. 1-Hydroxy-1,2-dihydrolycopene + Acceptor <=> 3,4-Dehydrorhodopin + Reduced acceptor (R07520, EC 1.3.99.27). Catalysed by 1-hydroxycarotenoid 3,4-desaturase: crtD (RHAL1_03018).
3) 3,4-Dehydrorhodopin <=> Anhydrorhodovibrin. 3,4-Dehydrorhodopin + S-Adenosyl-L-methionine <=> Anhydrorhodovibrin + S-Adenosyl-L-homocysteine (R07521, EC 2.1.1.210). Catalysed by demethylspheroidene O-methyltransferase: crtF (RHAL1_03016).
4) Anhydrorhodovibrin <=> Rhodovibrin. Anhydrorhodovibrin + H2O <=> Rhodovibrin (R07522, EC 4.2.1.131). Catalysed by carotenoid 1,2-hydratase: RHAL1_03019.
5) Rhodovibrin <=> Hydroxyspirilloxanthin (R07523, EC 1.3.99.27). Catalysed by 1-hydroxycarotenoid 3,4-desaturase: crtD.
6) Hydroxyspirilloxanthin <=> Spirilloxanthin. Hydroxyspirilloxanthin + S-Adenosyl-L-methionine <=> Spirilloxanthin + S-Adenosyl-L-homocysteine (R07524, EC 2.1.1.210). Catalysed by demethylspheroidene O-methyltransferase: crtF.

Guanine ribonucleotide biosynthesis, IMP => GDP,GTP (module M00050, complete in this genome):
1) IMP <=> Xanthosine 5'-phosphate. IMP + NAD+ + H2O <=> Xanthosine 5'-phosphate + NADH + H+ (R01130, EC 1.1.1.205). Catalysed by IMP dehydrogenase: guaB (RHAL1_02917).
2) Xanthosine 5'-phosphate <=> GMP. ATP + Xanthosine 5'-phosphate + Ammonia <=> AMP + Diphosphate + GMP (R01230, EC 6.3.5.2). Catalysed by GMP synthase (glutamine-hydrolysing): RHAL1_01204, guaA (RHAL1_02900). Alternatively: ATP + Xanthosine 5'-phosphate + L-Glutamine + H2O <=> AMP + Diphosphate + GMP + L-Glutamate (R01231, EC 6.3.5.2). Catalysed by GMP synthase (glutamine-hydrolysing): RHAL1_01204, guaA.
3) GMP <=> GDP. ATP + GMP <=> ADP + GDP (R00332, EC 2.7.4.8). Catalysed by guanylate kinase: gmk (RHAL1_02572).
4) GDP <=> GTP. ATP + GDP <=> ADP + GTP (R00330, EC 2.7.4.6). Catalysed by nucleoside-diphosphate kinase: ndk (RHAL1_02059).

Pyrimidine ribonucleotide biosynthesis, UMP => UDP/UTP,CDP/CTP (module M00052, complete in this genome):
1) UMP <=> UDP. ATP + UMP <=> ADP + UDP (R00158, EC 2.7.4.22). Catalysed by uridylate kinase: pyrH (RHAL1_01355).
2) UDP <=> UTP. ATP + UDP <=> ADP + UTP (R00156, EC 2.7.4.6). Catalysed by nucleoside-diphosphate kinase: ndk.
3) UTP <=> CTP. ATP + UTP + Ammonia <=> ADP + Orthophosphate + CTP (R00571, EC 6.3.4.2). Catalysed by CTP synthase: pyrG (RHAL1_02057). Alternatively: ATP + UTP + L-Glutamine + H2O <=> ADP + Orthophosphate + CTP + L-Glutamate (R00573, EC 6.3.4.2). Catalysed by CTP synthase: pyrG.
4) CTP <=> CDP. ATP + CDP <=> ADP + CTP (R00570, EC 2.7.4.6). Catalysed by nucleoside-diphosphate kinase: ndk.

NAD biosynthesis, aspartate => quinolinate => NAD (module M00115, complete in this genome):
1) L-Aspartate <=> Iminoaspartate. L-Aspartate + Oxygen <=> Iminoaspartate + Hydrogen peroxide (R00481, EC 1.4.3.16). Catalysed by L-aspartate oxidase: nadB (RHAL1_01076).
2) Iminoaspartate <=> Quinolinate. Quinolinate + 2 H2O + Orthophosphate <=> Iminoaspartate + Glycerone phosphate (R04292, EC 2.5.1.72). Catalysed by quinolinate synthase: nadA (RHAL1_01077).
3) Quinolinate <=> Nicotinate D-ribonucleotide. Nicotinate D-ribonucleotide + Diphosphate + CO2 <=> Quinolinate + 5-Phospho-alpha-D-ribose 1-diphosphate (R03348, EC 2.4.2.19). Catalysed by nicotinate-nucleotide pyrophosphorylase (carboxylating): nadC (RHAL1_01075).
4) Nicotinate D-ribonucleotide <=> Deamino-NAD+. ATP + Nicotinate D-ribonucleotide <=> Diphosphate + Deamino-NAD+ (R03005, EC 2.7.7.18). Catalysed by nicotinate-nucleotide adenylyltransferase: nadD (RHAL1_03555).
5) Deamino-NAD+ <=> NAD+. ATP + Deamino-NAD+ + L-Glutamine + H2O <=> AMP + Diphosphate + NAD+ + L-Glutamate (R00257, EC 6.3.5.1). Catalysed by NAD+ synthase (glutamine-hydrolysing): nadE (RHAL1_00183).

Pantothenate biosynthesis, valine/L-aspartate => pantothenate (module M00119, complete in this genome):
1) L-Valine <=> 3-Methyl-2-oxobutanoic acid. Reaction R01214 (RHAL1_00979, RHAL1_03106, ilvE), as in step 5 of module M00019.
2) 3-Methyl-2-oxobutanoic acid <=> 2-Dehydropantoate. 5,10-Methylenetetrahydrofolate + 3-Methyl-2-oxobutanoic acid + H2O <=> Tetrahydrofolate + 2-Dehydropantoate (R01226, EC 2.1.2.11). Catalysed by 3-methyl-2-oxobutanoate hydroxymethyltransferase: panB (RHAL1_00493).
3) 2-Dehydropantoate <=> (R)-Pantoate. (R)-Pantoate + NADP+ <=> 2-Dehydropantoate + NADPH + H+ (R02472, EC 1.1.1.169). Catalysed by 2-dehydropantoate 2-reductase: RHAL1_00031, RHAL1_02345.
4) New starting compound: L-Aspartate <=> beta-Alanine. L-Aspartate <=> beta-Alanine + CO2 (R00489, EC 4.1.1.11). Catalysed by aspartate 1-decarboxylase: panD (RHAL1_01052).
5) (R)-Pantoate + beta-Alanine <=> Pantothenate. ATP + (R)-Pantoate + beta-Alanine <=> AMP + Diphosphate + Pantothenate (R02473, EC 6.3.2.1). Catalysed by pantoate--beta-alanine ligase: panC (RHAL1_01484).

Coenzyme A biosynthesis, pantothenate => CoA (module M00120, complete in this genome):
1) Pantothenate <=> D-4'-Phosphopantothenate. ATP + Pantothenate <=> ADP + D-4'-Phosphopantothenate (R03018, EC 2.7.1.33). Catalysed by type I pantothenate kinase: coaA (RHAL1_03493).
2) D-4'-Phosphopantothenate <=> (R)-4'-Phosphopantothenoyl-L-cysteine. CTP + D-4'-Phosphopantothenate + L-Cysteine <=> CMP + Diphosphate + (R)-4'-Phosphopantothenoyl-L-cysteine (R04231, EC 6.3.2.5). Catalysed by phosphopantothenoylcysteine decarboxylase / phosphopantothenate---cysteine ligase: dfp (RHAL1_00174).
3) (R)-4'-Phosphopantothenoyl-L-cysteine <=> Pantetheine 4'-phosphate. (R)-4'-Phosphopantothenoyl-L-cysteine <=> Pantetheine 4'-phosphate + CO2 (R03269, EC 4.1.1.36). Catalysed by phosphopantothenoylcysteine decarboxylase / phosphopantothenate---cysteine ligase: dfp.
4) Pantetheine 4'-phosphate <=> Dephospho-CoA. ATP + Pantetheine 4'-phosphate <=> Diphosphate + Dephospho-CoA (R03035, EC 2.7.7.3). Catalysed by pantetheine-phosphate adenylyltransferase: coaD (RHAL1_02393).
5) Dephospho-CoA <=> CoA. ATP + Dephospho-CoA <=> ADP + CoA (R00130, EC 2.7.1.24). Catalysed by dephospho-CoA kinase: coaE (RHAL1_00124).

Biotin biosynthesis, pimeloyl-ACP/CoA => biotin (module M00123, complete in this genome):
1) Pimeloyl-[acyl-carrier protein] <=> 8-Amino-7-oxononanoate. Pimeloyl-[acyl-carrier protein] + L-Alanine <=> 8-Amino-7-oxononanoate + Acyl-carrier protein + CO2 (R10124, EC 2.3.1.47). Catalysed by 8-amino-7-oxononanoate synthase: RHAL1_02075, RHAL1_02688.
2) New starting compound: Pimeloyl-CoA <=> 8-Amino-7-oxononanoate. Pimeloyl-CoA + L-Alanine <=> 8-Amino-7-oxononanoate + CoA + CO2 (R03210, EC 2.3.1.47). Catalysed by 8-amino-7-oxononanoate synthase: RHAL1_02075, RHAL1_02688.
3) 8-Amino-7-oxononanoate <=> 7,8-Diaminononanoate. S-Adenosyl-L-methionine + 8-Amino-7-oxononanoate <=> S-Adenosyl-4-methylthio-2-oxobutanoate + 7,8-Diaminononanoate (R03231, EC 2.6.1.62). Catalysed by adenosylmethionine---8-amino-7-oxononanoate aminotransferase: bioA (RHAL1_02076).
4) 7,8-Diaminononanoate <=> Dethiobiotin. ATP + 7,8-Diaminononanoate + CO2 <=> ADP + Orthophosphate + Dethiobiotin (R03182, EC 6.3.3.3). Catalysed by dethiobiotin synthetase: bioD (RHAL1_02074).
5) Dethiobiotin <=> Biotin. Dethiobiotin + Sulfur donor + 2 S-Adenosyl-L-methionine + 2 e- + 2 H+ <=> Biotin + 2 L-Methionine + 2 5'-Deoxyadenosine (R01078, EC 2.8.1.6). Catalysed by biotin synthase: bioB (RHAL1_03081).

Purine degradation, xanthine => urea (module M00546, complete in this genome):
1) Xanthine <=> Urate. Reaction R02103 (RHAL1_00803, RHAL1_02078, yagS_1, yagS_2, yagT, RHAL1_02080), as in step 7 of module M00958.
2) Urate <=> 5-Hydroxyisourate. Urate + Oxygen + H2O <=> 5-Hydroxyisourate + Hydrogen peroxide (R02106, EC 1.7.3.3). Catalysed by urate oxidase: RHAL1_01325.
3) 5-Hydroxyisourate <=> 5-Hydroxy-2-oxo-4-ureido-2,5-dihydro-1H-imidazole-5-carboxylate. 5-Hydroxyisourate + H2O <=> 5-Hydroxy-2-oxo-4-ureido-2,5-dihydro-1H-imidazole-5-carboxylate (R06601, EC 3.5.2.17). Catalysed by 5-hydroxyisourate hydrolase: RHAL1_01324.
4) 5-Hydroxy-2-oxo-4-ureido-2,5-dihydro-1H-imidazole-5-carboxylate <=> (S)-Allantoin. 5-Hydroxy-2-oxo-4-ureido-2,5-dihydro-1H-imidazole-5-carboxylate <=> (S)-Allantoin + CO2 (R06604, EC 4.1.1.97). Catalysed by 2-oxo-4-hydroxy-4-carboxy-5-ureidoimidazoline decarboxylase: RHAL1_01326.
5) (S)-Allantoin <=> Allantoate. Reaction R02425. No gene is listed for this step.
6) Allantoate <=> Urea. Allantoate + H2O <=> (S)-Ureidoglycolate + Urea (R02422, EC 3.5.3.4). Catalysed by allantoicase: alc (RHAL1_02317).

Molybdenum cofactor biosynthesis, GTP => molybdenum cofactor (module M00880, complete in this genome):
1) GTP <=> (8S)-3',8-Cyclo-7,8-dihydroguanosine 5'-triphosphate. GTP + S-Adenosyl-L-methionine + Reduced acceptor <=> (8S)-3',8-Cyclo-7,8-dihydroguanosine 5'-triphosphate + 5'-Deoxyadenosine + L-Methionine + Acceptor (R09394, EC 4.1.99.22). Catalysed by GTP 3',8-cyclase: moaA (RHAL1_01902).
2) (8S)-3',8-Cyclo-7,8-dihydroguanosine 5'-triphosphate <=> Precursor Z. (8S)-3',8-Cyclo-7,8-dihydroguanosine 5'-triphosphate + H2O <=> Precursor Z + Diphosphate (R11372, EC 4.6.1.17). Catalysed by cyclic pyranopterin monophosphate synthase: moaC (RHAL1_01984).
3) Precursor Z <=> Molybdopterin. Precursor Z + 2 Thiocarboxy-[sulfur-carrier protein] <=> Molybdopterin + 2 Sulfur-carrier protein (R09395, EC 2.8.1.12). Catalysed by molybdopterin synthase catalytic subunit: moaE (RHAL1_04034).
4) Molybdopterin <=> Adenylated molybdopterin. ATP + Molybdopterin <=> Diphosphate + Adenylated molybdopterin (R09726, EC 2.7.7.75). Catalysed by molybdopterin adenylyltransferase: mog (RHAL1_00047).
5) Adenylated molybdopterin <=> Molybdoenzyme molybdenum cofactor. Adenylated molybdopterin + Molybdate <=> Molybdoenzyme molybdenum cofactor + AMP + H2O (R09735, EC 2.10.1.1). Catalysed by molybdopterin molybdotransferase: RHAL1_01985.

Thiamine biosynthesis, archaea, AIR (+ NAD+) => TMP/TPP (module M00896, complete in this genome):
1) Glycine + NAD+ <=> ADP-5-ethyl-4-methylthiazole-2-carboxylate. NAD+ + Glycine + Hydrogen sulfide <=> Nicotinamide + ADP-5-ethyl-4-methylthiazole-2-carboxylate + 3 H2O (R12026, EC 2.4.2.59). Catalysed by sulfide-dependent adenosine diphosphate thiazole synthase: RHAL1_03078.
2) ADP-5-ethyl-4-methylthiazole-2-carboxylate <=> 2-(2-Carboxy-4-methylthiazol-5-yl)ethyl phosphate. Reaction R10711. No gene is listed for this step.
3) New starting compound: Aminoimidazole ribotide <=> 4-Amino-2-methyl-5-(phosphooxymethyl)pyrimidine. Aminoimidazole ribotide + S-Adenosyl-L-methionine <=> 4-Amino-2-methyl-5-(phosphooxymethyl)pyrimidine + 5'-Deoxyadenosine + L-Methionine + Formate + CO (R03472, EC 4.1.99.17). Catalysed by phosphomethylpyrimidine synthase: thiC (RHAL1_02656).
4) 4-Amino-2-methyl-5-(phosphooxymethyl)pyrimidine <=> 4-Amino-5-hydroxymethyl-2-methylpyrimidine diphosphate. ATP + 4-Amino-2-methyl-5-(phosphooxymethyl)pyrimidine <=> ADP + 4-Amino-5-hydroxymethyl-2-methylpyrimidine diphosphate (R04509, EC 2.7.4.7). Catalysed by hydroxymethylpyrimidine/phosphomethylpyrimidine kinase: thiD (RHAL1_02898).
5) 4-Amino-5-hydroxymethyl-2-methylpyrimidine diphosphate + 2-(2-Carboxy-4-methylthiazol-5-yl)ethyl phosphate <=> Thiamin monophosphate. 4-Amino-5-hydroxymethyl-2-methylpyrimidine diphosphate + 2-(2-Carboxy-4-methylthiazol-5-yl)ethyl phosphate <=> Thiamin monophosphate + Diphosphate + CO2 (R10712, EC 2.5.1.3). Catalysed by thiamine-phosphate pyrophosphorylase: thiE (RHAL1_03477), RHAL1_04156.
6) Thiamin monophosphate <=> Thiamin diphosphate. ATP + Thiamin monophosphate <=> ADP + Thiamin diphosphate (R00617, EC 2.7.4.16). Catalysed by thiamine-monophosphate kinase: thiL (RHAL1_01538).

Adenine ribonucleotide biosynthesis, IMP => ADP,ATP (module M00049, complete in this genome):
1) IMP <=> N6-(1,2-Dicarboxyethyl)-AMP. GTP + IMP + L-Aspartate <=> GDP + Orthophosphate + N6-(1,2-Dicarboxyethyl)-AMP (R01135, EC 6.3.4.4). Catalysed by adenylosuccinate synthase: purA (RHAL1_02796).
2) N6-(1,2-Dicarboxyethyl)-AMP <=> AMP. N6-(1,2-Dicarboxyethyl)-AMP <=> Fumarate + AMP (R01083, EC 4.3.2.2). Catalysed by adenylosuccinate lyase: purB.
3) AMP <=> ADP. ATP + AMP <=> 2 ADP (R00127, EC 2.7.4.3). Catalysed by adenylate kinase: adk (RHAL1_01584).
4) ADP <=> ATP. ATP + NDP <=> ADP + Nucleoside triphosphate (R00331, EC 2.7.4.6). Catalysed by nucleoside-diphosphate kinase: ndk.

C1-unit interconversion, prokaryotes (module M00140, complete in this genome):
1) Tetrahydrofolate <=> 5,10-Methylenetetrahydrofolate. Reaction R00945 (glyA), as in step 1 of module M00346.
2) 5,10-Methylenetetrahydrofolate <=> 5,10-Methenyltetrahydrofolate. 5,10-Methylenetetrahydrofolate + NADP+ <=> 5,10-Methenyltetrahydrofolate + NADPH (R01220, EC 1.5.1.5). Catalysed by methylenetetrahydrofolate dehydrogenase (NADP+) / methenyltetrahydrofolate cyclohydrolase: folD (RHAL1_01940).
3) 5,10-Methenyltetrahydrofolate <=> 10-Formyltetrahydrofolate. 5,10-Methenyltetrahydrofolate + H2O <=> 10-Formyltetrahydrofolate + H+ (R01655, EC 3.5.4.9). Catalysed by methylenetetrahydrofolate dehydrogenase (NADP+) / methenyltetrahydrofolate cyclohydrolase: folD.
4) 10-Formyltetrahydrofolate <=> Tetrahydrofolate. Tetrahydrofolate + Formate + ATP <=> ADP + Orthophosphate + 10-Formyltetrahydrofolate (R00943, EC 6.3.4.3). Catalysed by formate--tetrahydrofolate ligase: fhs (RHAL1_02602).

Entner-Doudoroff pathway, glucose-6P => glyceraldehyde-3P + pyruvate (module M00008, complete in this genome):
1) beta-D-Glucose 6-phosphate <=> D-Glucono-1,5-lactone 6-phosphate. Reaction R02736 (zwf_1, zwf_2, zwf_3), as in step 1 of module M00004.
2) D-Glucono-1,5-lactone 6-phosphate <=> 6-Phospho-D-gluconate. Reaction R02035 (pgl), as in step 2 of module M00004.
3) 6-Phospho-D-gluconate <=> 2-Dehydro-3-deoxy-6-phospho-D-gluconate. 6-Phospho-D-gluconate <=> 2-Dehydro-3-deoxy-6-phospho-D-gluconate + H2O (R02036, EC 4.2.1.12). Catalysed by phosphogluconate dehydratase: edd (RHAL1_02985).
